W292_S349.asm1 (Gibbons-Lab/2023_cdiff_venturelli): Lysine biosynthesis
Organism: an organism or community that the file does not name
4 reactions and 4 genes.
The model file names no subsystems; reactions are grouped by the subsystem or pathway that their identifiers have in BiGG, VMH, KEGG or MetaCyc, so a group may be only a fragment of its pathway.

reaction | equation | compartment | EC | gene rule | PMID
AACT | Acetyl-CoA + 2-Oxoglutarate + H2O + 2 H+ ⇌ Coenzyme A + 2 Hydroxybutane 1 2 4 tricarboxylate C7H7O7 | cytosol | - | W292_S349_k141_8_42 | -
DAPDA: N-acetyl-L,L-diaminopimelate deacetylase | H2O + N6-Acetyl-LL-2,6-diaminoheptanedioate ⇌ LL-2,6-Diaminoheptanedioate + Acetate | cytosol | 3.5.1.47 | W292_S349_k141_89_83 | -
DHDPRx_r: Dihydrodipicolinate reductase (NADH) reversible | 2,3-Dihydrodipicolinate + H+ + Nicotinamide adenine dinucleotide - reduced → Nicotinamide adenine dinucleotide + 2,3,4,5-Tetrahydrodipicolinate | cytosol | 1.3.1.26 | W292_S349_k141_43_51 or W292_S349_k141_43_54 | -
HICITD | Homoisocitrate C7H7O7 + Nicotinamide adenine dinucleotide ⇌ 2 Oxoadipate + CO2 + 3 H+ + Nicotinamide adenine dinucleotide - reduced | cytosol | - | W292_S349_k141_8_42 | -

Genes: W292_S349_k141_8_42, W292_S349_k141_89_83, W292_S349_k141_43_51, W292_S349_k141_43_54